One subsystem of ModelinRefCondition_ahcys (SystemsBioinformatics/cbmpy), a genome-scale metabolic model of an organism or community that the file does not name: 6 reactions.
The model file names no subsystems; reactions are grouped by the subsystem or pathway that their identifiers have in BiGG, VMH, KEGG or MetaCyc, so a group may be only a fragment of its pathway.

1. adenylyl-sulfate kinase, EC 2.7.1.25
   ATP + Adenosine 5'-phosphosulfate → ADP + H+ + 3'-Phosphoadenylyl sulfate  (cytosol)

2. phosphoadenylyl-sulfate reductase (thioredoxin), EC 1.8.4.8
   3'-Phosphoadenylyl sulfate + Reduced thioredoxin → 2 H+ + Adenosine 3',5'-bisphosphate + Sulfite + Oxidized thioredoxin  (cytosol)

3. 3',5'-bisphosphate nucleotidase, EC 3.1.3.7, 3.1.3.97
   H2O + Adenosine 3',5'-bisphosphate → Phosphate + AMP  (cytosol)

4. Alanyl aminopeptidase (cys-gly), EC 3.4.11.1, 3.4.11.2, 3.4.11.23
   Cys-Gly + H2O → Glycine + L-Cysteine  (cytosol)

5. cysteine transaminase, EC 2.6.1.1, 2.6.1.3
   2-Oxoglutarate + L-Cysteine ⇌ L-Glutamate + Mercaptopyruvate  (cytosol)

6. cysteine synthase, EC 2.5.1.47, 2.5.1.65
   O-Acetyl-L-serine + Hydrogen sulfide → H+ + Acetate + L-Cysteine  (cytosol)

Subsystem: Cysteine Metabolism